2807624.3 (emmamglass/PATHGENN): beta-Alanine metabolism
Organism: Staphylococcus sp. SM9054
5 reactions and 7 genes.
The model file names no subsystems; reactions are grouped by the subsystem or pathway that their identifiers have in BiGG, VMH, KEGG or MetaCyc, so a group may be only a fragment of its pathway.
Gene identifiers with a prefix, such as sau:SA0162, appear to be sequence matches in KEGG and can belong to other species.

- 3-Aminopropanal + H2O + NAD ⇌ NADH + 2 H+ + beta-Alanine in the cytosol. 3-aminopropanal:NAD+ oxidoreductase (EC 1.2.1.-, 1.2.1.19, 1.2.1.3), encoded by sau:SA0162 or sam:MW2046 or sam:MW1861.
- beta-Alanine + Pantoate + ATP → PAN + PPi + AMP + 2 H+ in the cytosol. Pantoate:Beta-Alanine Ligase (Amp-Forming) (EC 6.3.2.1), encoded by sam:MW2517.
- 2-Oxoglutarate + beta-Alanine ⇌ 3-Oxopropanoate + L-Glutamate in the cytosol. 3-Aminopropanoate:2-oxoglutarate aminotransferase (EC 2.6.1.19, 2.6.1.55), encoded by sac:SACOL2620.
- L-Aspartate + H+ → beta-Alanine + CO2 in the cytosol. L-Aspartate 1-Carboxy-Lyase (Beta-Alanine-Forming) (EC 4.1.1.11, 4.1.1.15), encoded by sah:SaurJH1_2673.
- 3-Hydroxypropanoyl-CoA ⇌ H2O + Acrylyl-CoA in the cytosol. 3-Hydroxypropionyl-CoA hydro-lyase (EC 4.2.1.116, 4.2.1.17), encoded by dex:HWD60_13890.

Genes: sam:MW2517, sau:SA0162, sam:MW2046, sam:MW1861, sah:SaurJH1_2673, sac:SACOL2620, dex:HWD60_13890